Model Exported from COBRA Toolbox (emilpaulitz/PCM): MetaCyc:phylloquinol biosynthesis
Organism: an organism or community that the file does not name
5 reactions and 3 genes.

1. phytyl-diphosphate:2-carboxy-1,4-naphthoquinone phytyltransferase (R12255), EC 2.5.1.130
   [PR010401] Phytyl_diphosphate + 2-Carboxy-1,4-naphthoquinone + 0.865382 prot_Q0WUA3 -> Diphosphate, Pyrophosphate + 2-Phytyl-1,4-naphthoquinone + CO2, carbon dioxide  (chloroplast)
   Genes: At1g60600
   Note: Evidence and GPR from Uniprot or BRENDA

2. NADPH:demethylphylloquinone oxidoreductase (R11061), EC 1.6.5.12
   Nicotinamide adenine dinucleotide phosphate - reduced + H+, proton + 2-Phytyl-1,4-naphthoquinone + 1.78686 prot_Q8GXR9 -> Nicotinamide adenine dinucleotide phosphate + Demethylphylloquinol  (chloroplast)
   Genes: At5g08740

3. S-adenosyl-L-methionine:2-phytyl-1,4-naphthoquinol C-methyltransferase (R04994), EC 2.1.1.329
   Demethylphylloquinol + S-Adenosylmethionine + 18.3403 prot_Q3ED65 -> H+, proton + Phylloquinol + Adenosylhomocysteine  (chloroplast)
   Genes: At1g23360

4. S-adenosyl-L-methionine:2-phytyl-1,4-naphthoquinol C-methyltransferase (reversible) (R04994_REV), EC 2.1.1.329
   H+, proton + Phylloquinol + Adenosylhomocysteine + 18.3403 prot_Q3ED65 -> Demethylphylloquinol + S-Adenosylmethionine  (chloroplast)
   Genes: At1g23360

5. NADPH:demethylphylloquinone oxidoreductase (reversible) (R11061_REV), EC 1.6.5.12
   Nicotinamide adenine dinucleotide phosphate + Demethylphylloquinol + 3.08091 prot_Q8GXR9 -> Nicotinamide adenine dinucleotide phosphate - reduced + H+, proton + 2-Phytyl-1,4-naphthoquinone  (chloroplast)
   Genes: At5g08740

Genes: At1g23360, At5g08740, At1g60600